Path2Models BMID000000141223: Puromycin biosynthesis
Organism: Xenorhabdus nematophila (strain ATCC 19061 / DSM 3370 / LMG 1036 / NCIB 9965 / AN6)
1 reaction and 1 gene.
The model assigns no subsystems; reactions are grouped by the KEGG pathway of their KEGG reaction, so a group may be only a fragment of its pathway. Arrows are two-way because the pipeline did not curate directions.

reaction | equation | compartment | EC | gene rule | PMID
R05677 | H2O + N-acetylpuromycin <=> acetate + puromycin | intracellular | - | MetaCyc_GHY4_4331_MONOMER | -